A KEGG organism pathway
Organism: Pseudothermotoga thermarum (Prokaryotes > Bacteria > Thermotogota > Pseudothermotoga)
Derived from the reference map by orthology, which does not show that the pathway is active here.
Only part of this genome's gene assignments is listed here. (part 2 of 2)

## Further reactions
- 4-Phospho-L-aspartate <=> L-Aspartate 4-semialdehyde. L-Aspartate 4-semialdehyde + Orthophosphate + NADP+ <=> 4-Phospho-L-aspartate + NADPH + H+ (R02291, EC 1.2.1.11). Catalysed by aspartate-semialdehyde dehydrogenase: Theth_0526.
- D-Xylulose <=> D-Xylulose 5-phosphate. ATP + D-Xylulose <=> ADP + D-Xylulose 5-phosphate (R01639, EC 2.7.1.17). Catalysed by xylulokinase: Theth_0157, Theth_0180.
- N-Succinyl-2-L-amino-6-oxoheptanedioate <=> N-Succinyl-LL-2,6-diaminoheptanedioate. N-Succinyl-LL-2,6-diaminoheptanedioate + 2-Oxoglutarate <=> N-Succinyl-2-L-amino-6-oxoheptanedioate + L-Glutamate (R04475, EC 2.6.1.17). Catalysed by acetylornithine/N-succinyldiaminopimelate aminotransferase: Theth_1544, Theth_1891.
- L-Cystathionine <=> L-Homocysteine. L-Cystathionine + H2O <=> L-Homocysteine + Ammonia + Pyruvate (R01286, EC 4.4.1.13). Catalysed by cysteine-S-conjugate beta-lyase: Theth_1508.
- 2-Phospho-4-(cytidine 5'-diphospho)-2-C-methyl-D-erythritol <=> 2-C-Methyl-D-erythritol 2,4-cyclodiphosphate. 2-Phospho-4-(cytidine 5'-diphospho)-2-C-methyl-D-erythritol <=> 2-C-Methyl-D-erythritol 2,4-cyclodiphosphate + CMP (R05637, EC 4.6.1.12). Catalysed by 2-C-methyl-D-erythritol 2,4-cyclodiphosphate synthase: Theth_0375.
- Oxaloacetate <=> L-Aspartate. L-Aspartate + 2-Oxoglutarate <=> Oxaloacetate + L-Glutamate (R00355, EC 2.6.1.1). Catalysed by aspartate aminotransferase: Theth_1270.
- N-Acetyl-L-glutamate 5-semialdehyde <=> N-Acetylornithine. N-Acetylornithine + 2-Oxoglutarate <=> N-Acetyl-L-glutamate 5-semialdehyde + L-Glutamate (R02283, EC 2.6.1.11). Catalysed by acetylornithine/N-succinyldiaminopimelate aminotransferase: Theth_1544, Theth_1891.
- D-4'-Phosphopantothenate <=> (R)-4'-Phosphopantothenoyl-L-cysteine. CTP + D-4'-Phosphopantothenate + L-Cysteine <=> CMP + Diphosphate + (R)-4'-Phosphopantothenoyl-L-cysteine (R04231, EC 6.3.2.5). Catalysed by phosphopantothenoylcysteine decarboxylase / phosphopantothenate---cysteine ligase: Theth_0058.
- (R)-4'-Phosphopantothenoyl-L-cysteine <=> Pantetheine 4'-phosphate. (R)-4'-Phosphopantothenoyl-L-cysteine <=> Pantetheine 4'-phosphate + CO2 (R03269, EC 4.1.1.36). Catalysed by phosphopantothenoylcysteine decarboxylase / phosphopantothenate---cysteine ligase: Theth_0058.
- 7,8-Dihydroneopterin 3'-triphosphate <=> 6-Carboxy-5,6,7,8-tetrahydropterin. 7,8-Dihydroneopterin 3'-triphosphate + H2O <=> 6-Carboxy-5,6,7,8-tetrahydropterin + Acetaldehyde + Triphosphate (R09959, EC 4.1.2.50). Catalysed by 6-pyruvoyltetrahydropterin/6-carboxytetrahydropterin synthase: Theth_0045.
- 2-Dehydro-3-deoxy-D-arabino-heptonate 7-phosphate <=> 3-Dehydroquinate. 2-Dehydro-3-deoxy-D-arabino-heptonate 7-phosphate <=> 3-Dehydroquinate + Orthophosphate (R03083, EC 4.2.3.4). Catalysed by shikimate kinase / 3-dehydroquinate synthase: Theth_0489.
- Shikimate <=> Shikimate 3-phosphate. ATP + Shikimate <=> ADP + Shikimate 3-phosphate (R02412, EC 2.7.1.71). Catalysed by shikimate kinase / 3-dehydroquinate synthase: Theth_0489.
- 5-O-(1-Carboxyvinyl)-3-phosphoshikimate <=> Chorismate. 5-O-(1-Carboxyvinyl)-3-phosphoshikimate <=> Chorismate + Orthophosphate (R01714, EC 4.2.3.5). Catalysed by chorismate synthase: Theth_0490.
- IMP <=> Inosine. IMP + H2O <=> Inosine + Orthophosphate (R01126, EC 3.1.3.5). Catalysed by 5'-nucleotidase / UDP-sugar diphosphatase: Theth_1585.
- AMP <=> Adenosine. AMP + H2O <=> Adenosine + Orthophosphate (R00183, EC 3.1.3.5). Catalysed by 5'-nucleotidase / UDP-sugar diphosphatase: Theth_1585.
- Thiamin monophosphate <=> Thiamine. Thiamin monophosphate + H2O <=> Thiamine + Orthophosphate (R02135, EC 3.1.3.1). Catalysed by alkaline phosphatase: Theth_1593.
- Thiamine <=> Thiamin diphosphate. ATP + Thiamine <=> AMP + Thiamin diphosphate (R00619, EC 2.7.6.2). Catalysed by thiamine pyrophosphokinase: Theth_1077.
- (S)-Dihydroorotate <=> Orotate. (S)-Dihydroorotate + NAD+ <=> Orotate + H+ + NADH (R01869, EC 1.3.1.14). Catalysed by dihydroorotate dehydrogenase (NAD+) catalytic subunit: Theth_1911.
- D-Glucose 1-phosphate <=> ADP-glucose. ATP + D-Glucose 1-phosphate <=> Diphosphate + ADP-glucose (R00948, EC 2.7.7.27). Catalysed by glucose-1-phosphate adenylyltransferase: Theth_1285, Theth_1286.
- Amylose <=> Starch (R02110, EC 2.4.1.18). Catalysed by 1,4-alpha-glucan branching enzyme: Theth_1823.
- S-Adenosyl-L-homocysteine <=> S-Ribosyl-L-homocysteine. S-Adenosyl-L-homocysteine + H2O <=> S-Ribosyl-L-homocysteine + Adenine (R00194, EC 3.2.2.9). Catalysed by adenosylhomocysteine nucleosidase: Theth_0909.
- 7,8-Dihydroneopterin 3'-triphosphate <=> 6-Pyruvoyltetrahydropterin. 7,8-Dihydroneopterin 3'-triphosphate <=> 6-Pyruvoyltetrahydropterin + Triphosphate (R04286, EC 4.2.3.12). Catalysed by 6-pyruvoyltetrahydropterin/6-carboxytetrahydropterin synthase: Theth_0045.
- dTMP <=> dTDP. ATP + dTMP <=> ADP + dTDP (R02094, EC 2.7.4.9). Catalysed by dTMP kinase: Theth_0848.
- Ammonia <=> L-Glutamine. ATP + L-Glutamate + Ammonia <=> ADP + Orthophosphate + L-Glutamine (R00253, EC 6.3.1.2). Catalysed by glutamine synthetase: Theth_1726.
- (2R)-O-Phospho-3-sulfolactate <=> (2R)-3-Sulfolactate. (2R)-O-Phospho-3-sulfolactate + H2O <=> (2R)-3-Sulfolactate + Orthophosphate (R05789, EC 3.1.3.71). Catalysed by 2-phosphosulfolactate phosphatase: Theth_0580.
- L-Tyrosine <=> 3-(4-Hydroxyphenyl)pyruvate. L-Tyrosine + 2-Oxoglutarate <=> 3-(4-Hydroxyphenyl)pyruvate + L-Glutamate (R00734, EC 2.6.1.1). Catalysed by aspartate aminotransferase: Theth_1270.
- L-Aspartate <=> beta-Alanine. L-Aspartate <=> beta-Alanine + CO2 (R00489, EC 4.1.1.11). Catalysed by aspartate 1-decarboxylase: Theth_1433.
- O-Phospho-L-homoserine <=> L-Threonine. O-Phospho-L-homoserine + H2O <=> L-Threonine + Orthophosphate (R01466, EC 4.2.3.1). Catalysed by threonine synthase: Theth_0392.
- L-Ribulose 5-phosphate <=> D-Xylulose 5-phosphate (R05850, EC 5.1.3.4). Catalysed by L-ribulose-5-phosphate 4-epimerase: Theth_1119.
- D-Galacturonate <=> D-Tagaturonate (R01983, EC 5.3.1.12). Catalysed by glucuronate isomerase: Theth_0974.
- GTP <=> (8S)-3',8-Cyclo-7,8-dihydroguanosine 5'-triphosphate. GTP + S-Adenosyl-L-methionine + Reduced acceptor <=> (8S)-3',8-Cyclo-7,8-dihydroguanosine 5'-triphosphate + 5'-Deoxyadenosine + L-Methionine + Acceptor (R09394, EC 4.1.99.22). Catalysed by GTP 3',8-cyclase: Theth_0535.
- (8S)-3',8-Cyclo-7,8-dihydroguanosine 5'-triphosphate <=> Precursor Z. (8S)-3',8-Cyclo-7,8-dihydroguanosine 5'-triphosphate + H2O <=> Precursor Z + Diphosphate (R11372, EC 4.6.1.17). Catalysed by cyclic pyranopterin monophosphate synthase: Theth_0536.
- Adenylated molybdopterin <=> Molybdoenzyme molybdenum cofactor. Adenylated molybdopterin + Molybdate <=> Molybdoenzyme molybdenum cofactor + AMP + H2O (R09735, EC 2.10.1.1). Catalysed by molybdopterin molybdotransferase: Theth_0439, Theth_0441.
- S-Adenosyl-L-homocysteine <=> L-Homocysteine. S-Adenosyl-L-homocysteine + H2O <=> Adenosine + L-Homocysteine (R00192, EC 3.13.2.1). Catalysed by adenosylhomocysteinase: Theth_0515.
- AMP <=> ADP. ATP + AMP <=> 2 ADP (R00127, EC 2.7.4.3). Catalysed by adenylate kinase: Theth_0723.
- IMP <=> Xanthosine 5'-phosphate. IMP + NAD+ + H2O <=> Xanthosine 5'-phosphate + NADH + H+ (R01130, EC 1.1.1.205). Catalysed by IMP dehydrogenase: Theth_0850.
- Agmatine <=> Putrescine. Agmatine + H2O <=> Putrescine + Urea (R01157, EC 3.5.3.11). Catalysed by agmatinase: Theth_0534.
- (R)-2-Methylmalate <=> 2-Methylmaleate. (R)-2-Methylmalate <=> 2-Methylmaleate + H2O (R03896, EC 4.2.1.35). Catalysed by 3-isopropylmalate/(R)-2-methylmalate dehydratase large subunit: Theth_0499.
- 2-Methylmaleate <=> D-erythro-3-Methylmalate. 2-Methylmaleate + H2O <=> D-erythro-3-Methylmalate (R03898, EC 4.2.1.35). Catalysed by 3-isopropylmalate/(R)-2-methylmalate dehydratase large subunit: Theth_0499.
- Glycine + Lipoylprotein <=> [Protein]-S8-aminomethyldihydrolipoyllysine + CO2 (R03425, EC 1.4.4.2). Catalysed by glycine cleavage system P protein (glycine dehydrogenase) subunit 2: Theth_1886.
- Dihydrolipoylprotein <=> Lipoylprotein. Dihydrolipoylprotein + NAD+ <=> Lipoylprotein + NADH + H+ (R03815, EC 1.8.1.4). Catalysed by dihydrolipoyl dehydrogenase: Theth_0422.
- GMP <=> Guanosine. GMP + H2O <=> Guanosine + Orthophosphate (R01227, EC 3.1.3.5). Catalysed by 5'-nucleotidase / UDP-sugar diphosphatase: Theth_1585.
- 1,6-Anhydro-N-acetyl-beta-muramate <=> N-Acetylmuramic acid 6-phosphate. ATP + 1,6-Anhydro-N-acetyl-beta-muramate + H2O <=> ADP + N-Acetylmuramic acid 6-phosphate (R12755, EC 2.7.1.170). Catalysed by anhydro-N-acetylmuramic acid kinase: Theth_0028.
- Phenylpyruvate <=> L-Phenylalanine. L-Phenylalanine + 2-Oxoglutarate <=> Phenylpyruvate + L-Glutamate (R00694, EC 2.6.1.1). Catalysed by aspartate aminotransferase: Theth_1270.
- L-Ornithine <=> Putrescine. L-Ornithine <=> Putrescine + CO2 (R00670, EC 4.1.1.17). Catalysed by ornithine decarboxylase: Theth_0266.
- Starch <=> D-Glucose 1-phosphate. Starch + Orthophosphate <=> Amylose + D-Glucose 1-phosphate (R02111, EC 2.4.1.1). Catalysed by pullulanase: Theth_0302.
- UDP-N-acetyl-alpha-D-glucosamine <=> UDP-N-acetyl-D-mannosamine (R00420, EC 5.1.3.14). Catalysed by UDP-N-acetylglucosamine 2-epimerase (non-hydrolysing): Theth_0521.
- ADP + Orthophosphate <=> ATP + H2O. ATP + H2O <=> ADP + Orthophosphate (R00086, EC 3.6.1.15). Catalysed by nucleoside-triphosphatase: Theth_0563.
- 2-Oxoadipate <=> Glutaryl-CoA. 2-Oxoadipate + CoA + NAD+ <=> Glutaryl-CoA + CO2 + NADH + H+ (R01933, EC 1.2.1.-). Catalysed by dihydrolipoyl dehydrogenase: Theth_0422.
- (2E)-Octadecenoyl-[acp] <=> Octadecanoyl-[acyl-carrier protein]. (2E)-Octadecenoyl-[acp] + NADH + H+ <=> Octadecanoyl-[acyl-carrier protein] + NAD+ (R07765, EC 1.3.1.9). Catalysed by enoyl-[acyl-carrier protein] reductase II: Theth_0818.
- Propanoyl-CoA <=> Propanoyl phosphate. Propanoyl-CoA + Orthophosphate <=> Propanoyl phosphate + CoA (R00921, EC 2.3.1.8). Catalysed by putative phosphotransacetylase: Theth_1209.
- L-Glutamate <=> L-Glutamine. L-Glutamine + H2O <=> L-Glutamate + Ammonia (R00256, EC 3.5.1.2). Catalysed by phosphoribosylformylglycinamidine synthase subunit PurQ / glutaminase: Theth_0457.
- 2-Oxoglutarate <=> L-Glutamate. L-Glutamate + NAD+ + H2O <=> 2-Oxoglutarate + Ammonia + NADH + H+ (R00243, EC 1.4.1.3). Catalysed by glutamate dehydrogenase (NAD(P)+): Theth_1343, Theth_1344.
- (4R)-4-Hydroxy-2-oxoglutarate <=> L-erythro-4-Hydroxyglutamate. L-erythro-4-Hydroxyglutamate + 2-Oxoglutarate <=> (4R)-4-Hydroxy-2-oxoglutarate + L-Glutamate (R05052, EC 2.6.1.1). Catalysed by aspartate aminotransferase: Theth_1270.
- L-Serine + Glyoxylate <=> Glycine + Hydroxypyruvate. L-Serine + Pyruvate <=> Hydroxypyruvate + L-Alanine (R00585, EC 2.6.1.51). Catalysed by serine---pyruvate transaminase: Theth_1834.
- Glycine <=> L-2-Amino-3-oxobutanoic acid. Acetyl-CoA + Glycine <=> CoA + L-2-Amino-3-oxobutanoic acid (R00371, EC 2.3.1.29). Catalysed by glycine C-acetyltransferase: Theth_1986.
- Ammonia <=> Carbamoyl phosphate. ATP + Ammonia + HCO3- <=> ADP + Carbamoyl phosphate + H2O (R00150, EC 2.7.2.2). Catalysed by carbamate kinase: Theth_1462.
- (S)-Lactate <=> (R)-Lactate (R01450, EC 5.1.2.1). Catalysed by lactate racemase: Theth_1382.
- Pyruvate <=> (S)-Lactate. (S)-Lactate + NAD+ <=> Pyruvate + NADH + H+ (R00703, EC 1.1.1.27). Catalysed by L-lactate dehydrogenase: Theth_1515.
- Pyruvate <=> L-Cysteine. L-Cysteine + H2O <=> Hydrogen sulfide + Pyruvate + Ammonia (R00782, EC 4.4.1.13). Catalysed by cysteine-S-conjugate beta-lyase: Theth_1508.
- L-Cystine <=> Thiocysteine. L-Cystine + H2O <=> Pyruvate + Ammonia + Thiocysteine (R02408, EC 4.4.1.13). Catalysed by cysteine-S-conjugate beta-lyase: Theth_1508.
- L-Cysteate <=> 3-Sulfopyruvate. L-Cysteate + 2-Oxoglutarate <=> 3-Sulfopyruvate + L-Glutamate (R02433, EC 2.6.1.1). Catalysed by aspartate aminotransferase: Theth_1270.
- D-Alanine <=> D-Alanyl-D-alanine. ATP + 2 D-Alanine <=> ADP + Orthophosphate + D-Alanyl-D-alanine (R01150, EC 6.3.2.4). Catalysed by D-alanine-D-alanine ligase: Theth_1510, Theth_1771.
- D-Cysteine <=> Pyruvate. D-Cysteine + H2O <=> Hydrogen sulfide + Ammonia + Pyruvate (R01874, EC 4.4.1.15). Catalysed by D-cysteine desulfhydrase: Theth_0760.
- 3-Sulfinylpyruvate <=> 3-Sulfino-L-alanine. 3-Sulfino-L-alanine + 2-Oxoglutarate <=> 3-Sulfinylpyruvate + L-Glutamate (R02619, EC 2.6.1.1). Catalysed by aspartate aminotransferase: Theth_1270.
- Mercaptopyruvate <=> L-Cysteine. L-Cysteine + 2-Oxoglutarate <=> Mercaptopyruvate + Glutamate (R00896, EC 2.6.1.1). Catalysed by aspartate aminotransferase: Theth_1270.
- Phosphoenolpyruvate <=> Pyruvate. Nucleoside triphosphate + Pyruvate <=> NDP + Phosphoenolpyruvate (R02320, EC 2.7.1.40). Catalysed by pyruvate kinase: Theth_1880.
- Oxaloacetate <=> Pyruvate. Oxaloacetate + 2 Sodium cation <=> Pyruvate + CO2 + 2 Sodium cation (R12212, EC 7.2.4.2). Catalysed by carboxybiotin decarboxylase: Theth_0406.
- 2-Oxoglutarate <=> Succinyl-CoA. 2-Oxoglutarate + CoA + NAD+ <=> Succinyl-CoA + CO2 + NADH + H+ (R08549, EC 1.2.1.105). Catalysed by dihydrolipoyl dehydrogenase: Theth_0422.
- D-Glutamate <=> D-Glutamine. D-Glutamine + H2O <=> D-Glutamate + Ammonia (R01579, EC 3.5.1.2). Catalysed by phosphoribosylformylglycinamidine synthase subunit PurQ / glutaminase: Theth_0457.
- Mandelonitrile <=> Prunasin. Prunasin + H2O <=> Mandelonitrile + D-Glucose (R02558, EC 3.2.1.21). Catalysed by beta-glucosidase: Theth_1706.
- Prunasin <=> Amygdalin. Prunasin + D-Glucose <=> Amygdalin + H2O (R02985, EC 3.2.1.21). Catalysed by beta-glucosidase: Theth_1706.
- Quercetin <=> Isoquercitrin. Isoquercitrin + H2O <=> Quercetin + beta-D-Glucose (R13065, EC 3.2.1.21). Catalysed by beta-glucosidase: Theth_1706.
- D-Fructose 6-phosphate <=> D-Fructose 1,6-bisphosphate. Diphosphate + D-Fructose 6-phosphate <=> Orthophosphate + D-Fructose 1,6-bisphosphate (R00764, EC 2.7.1.90). Catalysed by ATP-dependent phosphofructokinase / diphosphate-dependent phosphofructokinase: Theth_1889, Theth_1894.
- D-Ribulose 5-phosphate <=> D-Ribulose. ATP + D-Ribulose <=> ADP + D-Ribulose 5-phosphate (R01526, EC 2.7.1.16). Catalysed by ribulokinase: Theth_1115.
- GDP <=> GTP. GTP + Pyruvate <=> GDP + Phosphoenolpyruvate (R00430, EC 2.7.1.40). Catalysed by pyruvate kinase: Theth_1880.
- Guanine <=> GMP. GMP + Diphosphate <=> Guanine + 5-Phospho-alpha-D-ribose 1-diphosphate (R01229, EC 2.4.2.8). Catalysed by hypoxanthine phosphoribosyltransferase: Theth_0011.
- Xanthine <=> Xanthosine 5'-phosphate. Xanthosine 5'-phosphate + Diphosphate <=> Xanthine + 5-Phospho-alpha-D-ribose 1-diphosphate (R02142, EC 2.4.2.8). Catalysed by hypoxanthine phosphoribosyltransferase: Theth_0011.
- Xanthosine 5'-phosphate <=> Xanthosine. Xanthosine 5'-phosphate + H2O <=> Xanthosine + Orthophosphate (R02719, EC 3.1.3.5). Catalysed by 5'-nucleotidase / UDP-sugar diphosphatase: Theth_1585.
- Deoxyguanosine <=> dGMP. dGMP + H2O <=> Deoxyguanosine + Orthophosphate (R01968, EC 3.1.3.5). Catalysed by 5'-nucleotidase / UDP-sugar diphosphatase: Theth_1585.
- AMP <=> Adenine. AMP + Diphosphate <=> Adenine + 5-Phospho-alpha-D-ribose 1-diphosphate (R00190, EC 2.4.2.7). Catalysed by adenine phosphoribosyltransferase: Theth_0336.
- dATP <=> dADP. dATP + Pyruvate <=> dADP + Phosphoenolpyruvate (R01138, EC 2.7.1.40). Catalysed by pyruvate kinase: Theth_1880.
- dADP <=> dAMP. ATP + dAMP <=> ADP + dADP (R01547, EC 2.7.4.3). Catalysed by adenylate kinase: Theth_0723.
- dAMP <=> Deoxyadenosine. dAMP + H2O <=> Deoxyadenosine + Orthophosphate (R02088, EC 3.1.3.5). Catalysed by 5'-nucleotidase / UDP-sugar diphosphatase: Theth_1585.
- 1-(5'-Phosphoribosyl)-5-amino-4-imidazolecarboxamide <=> 5-Amino-4-imidazolecarboxyamide. 1-(5'-Phosphoribosyl)-5-amino-4-imidazolecarboxamide + Diphosphate <=> 5-Amino-4-imidazolecarboxyamide + 5-Phospho-alpha-D-ribose 1-diphosphate (R04378, EC 2.4.2.7). Catalysed by adenine phosphoribosyltransferase: Theth_0336.
- IMP <=> Hypoxanthine. IMP + Diphosphate <=> Hypoxanthine + 5-Phospho-alpha-D-ribose 1-diphosphate (R01132, EC 2.4.2.8). Catalysed by hypoxanthine phosphoribosyltransferase: Theth_0011.
- 2-Oxobutanoate <=> Propanoyl-CoA. 2 Oxidized ferredoxin + 2-Oxobutanoate + CoA <=> 2 Reduced ferredoxin + Propanoyl-CoA + CO2 + 2 H+ (R01199, EC 1.2.7.1). Catalysed by pyruvate ferredoxin oxidoreductase alpha subunit: Theth_1826; pyruvate ferredoxin oxidoreductase beta subunit: Theth_1827; pyruvate ferredoxin oxidoreductase delta subunit: Theth_1825; pyruvate ferredoxin oxidoreductase gamma subunit: Theth_1824.
- alpha-D-Glucose <=> D-Fructose (R00878, EC 5.3.1.5). Catalysed by xylose isomerase: Theth_0156.
- D-Fructose <=> D-Fructose 6-phosphate. ATP + D-Fructose <=> ADP + D-Fructose 6-phosphate (R00760, EC 2.7.1.4). Catalysed by fructokinase: Theth_1446.
- D-Fructose 1-phosphate <=> Glycerone phosphate. D-Fructose 1-phosphate <=> Glycerone phosphate + D-Glyceraldehyde (R02568, EC 4.1.2.13). Catalysed by fructose-bisphosphate aldolase, class II: Theth_0029.
- D-Fructose 1-phosphate <=> D-Fructose 1,6-bisphosphate. ATP + D-Fructose 1-phosphate <=> ADP + D-Fructose 1,6-bisphosphate (R13203, EC 2.7.1.56). Catalysed by 1-phosphofructokinase: Theth_1239.
- alpha-D-Glucose <=> beta-D-Glucose (R01602, EC 5.1.3.3). Catalysed by aldose 1-epimerase: Theth_0155.
- beta-D-Glucose <=> beta-D-Glucose 6-phosphate. ATP + beta-D-Glucose <=> ADP + beta-D-Glucose 6-phosphate (R01600, EC 2.7.1.2). Catalysed by glucokinase: Theth_0333, Theth_0713.
- CMP <=> Cytidine. CMP + H2O <=> Cytidine + Orthophosphate (R00511, EC 3.1.3.5). Catalysed by 5'-nucleotidase / UDP-sugar diphosphatase: Theth_1585.
- Cytidine <=> Cytosine. Cytidine + Orthophosphate <=> Cytosine + alpha-D-Ribose 1-phosphate (R02296, EC 2.4.2.2). Catalysed by pyrimidine-nucleoside phosphorylase: Theth_0573.
- dUDP <=> dUMP. ATP + dUMP <=> ADP + dUDP (R02098, EC 2.7.4.9). Catalysed by dTMP kinase: Theth_0848.
- Glutaconyl-1-CoA <=> Crotonoyl-CoA. Glutaconyl-1-CoA <=> Crotonoyl-CoA + CO2 (R03028, EC 1.3.8.6, 7.2.4.5). Catalysed by carboxybiotin decarboxylase: Theth_0406.
- L-Serine <=> 5,10-Methylenetetrahydromethanopterin. L-Serine + 5,6,7,8-Tetrahydromethanopterin <=> 5,10-Methylenetetrahydromethanopterin + Glycine + H2O (R09099, EC 2.1.2.1). Catalysed by glycine hydroxymethyltransferase: Theth_0604.
- Chitobiose <=> N-Acetyl-D-glucosamine. Chitobiose + H2O <=> 2 N-Acetyl-D-glucosamine (R00022, EC 3.2.1.52). Catalysed by beta-N-acetylhexosaminidase: Theth_0346.
- UMP <=> Uridine. UMP + H2O <=> Uridine + Orthophosphate (R00963, EC 3.1.3.5). Catalysed by 5'-nucleotidase / UDP-sugar diphosphatase: Theth_1585.
- UMP <=> Uracil. UMP + Diphosphate <=> Uracil + 5-Phospho-alpha-D-ribose 1-diphosphate (R00966, EC 2.4.2.9). Catalysed by uracil phosphoribosyltransferase: Theth_0783; pyrimidine operon attenuation protein / uracil phosphoribosyltransferase: Theth_0833.
- Thiamin diphosphate <=> Thiamin monophosphate. Thiamin diphosphate + H2O <=> Thiamin monophosphate + Orthophosphate (R00615, EC 3.6.1.15). Catalysed by nucleoside-triphosphatase: Theth_0563.
- Thiamin diphosphate <=> Thiamin triphosphate. Thiamin diphosphate + ADP <=> Thiamin triphosphate + AMP (R11319, EC 2.7.4.3). Catalysed by adenylate kinase: Theth_0723.
- myo-Inositol <=> 2,4,6/3,5-Pentahydroxycyclohexanone. myo-Inositol + NAD+ <=> 2,4,6/3,5-Pentahydroxycyclohexanone + NADH + H+ (R01183, EC 1.1.1.18). Catalysed by myo-inositol 2-dehydrogenase / D-chiro-inositol 1-dehydrogenase: Theth_1086.
- 5-Dehydro-L-gluconate <=> D-Tagaturonate (R11772, EC 5.1.-.-). Catalysed by 5-keto-L-gluconate epimerase: Theth_1096.
- D-Tagaturonate <=> D-Fructuronate (R11624, EC 5.1.2.7). Catalysed by tagaturonate epimerase: Theth_1083.
- UDP-N-acetylmuramoyl-L-alanyl-D-glutamyl-6-carboxy-L-lysyl-D-alanyl-D-alanine <=> Undecaprenyl-diphospho-N-acetylmuramoyl-L-alanyl-D-glutamyl-meso-2,6-diaminopimeloyl-D-alanyl-D-alanine. UDP-N-acetylmuramoyl-L-alanyl-D-glutamyl-6-carboxy-L-lysyl-D-alanyl-D-alanine + di-trans,poly-cis-Undecaprenyl phosphate <=> UMP + Undecaprenyl-diphospho-N-acetylmuramoyl-L-alanyl-D-glutamyl-meso-2,6-diaminopimeloyl-D-alanyl-D-alanine (R05630, EC 2.7.8.13). Catalysed by phospho-N-acetylmuramoyl-pentapeptide-transferase: Theth_1816.
- D-Glucose + ADP-glucose <=> alpha,alpha-Trehalose. ADP-glucose + D-Glucose <=> alpha,alpha-Trehalose + ADP (R08946, EC 2.4.1.245). Catalysed by trehalose synthase: Theth_1807.
- Cellobiose <=> D-Glucose. Cellobiose + H2O <=> 2 D-Glucose (R00306, EC 3.2.1.21). Catalysed by beta-glucosidase: Theth_1706.
- Cellodextrin <=> Cellobiose. Cellodextrin + (n-2) H2O <=> (n-2) D-Glucose + Cellobiose (R02887, EC 3.2.1.21). Catalysed by beta-glucosidase: Theth_1706.
- beta-D-Glucoside <=> D-Glucose. beta-D-Glucoside + H2O <=> D-Glucose + ROH (R03527, EC 3.2.1.21). Catalysed by beta-glucosidase: Theth_1706.
- UDP-glucose <=> alpha,alpha-Trehalose. UDP-glucose + D-Glucose <=> alpha,alpha-Trehalose + UDP (R11306, EC 2.4.1.245). Catalysed by trehalose synthase: Theth_1807.
- L-Arabinose <=> L-Ribulose (R01761, EC 5.3.1.4). Catalysed by L-arabinose isomerase: Theth_1129.
- Nicotinate D-ribonucleotide <=> Nicotinate D-ribonucleoside. Nicotinate D-ribonucleotide + H2O <=> Nicotinate D-ribonucleoside + Orthophosphate (R03346, EC 3.1.3.5). Catalysed by 5'-nucleotidase / UDP-sugar diphosphatase: Theth_1585.
- dGDP <=> dGTP. dGTP + Pyruvate <=> dGDP + Phosphoenolpyruvate (R01858, EC 2.7.1.40). Catalysed by pyruvate kinase: Theth_1880.
- 2-Dehydro-3-deoxy-D-gluconate <=> (4S)-4,6-Dihydroxy-2,5-dioxohexanoate. 2-Dehydro-3-deoxy-D-gluconate + NAD+ <=> (4S)-4,6-Dihydroxy-2,5-dioxohexanoate + NADH + H+ (R01542, EC 1.1.1.127). Catalysed by 2-dehydro-3-deoxy-D-gluconate 5-dehydrogenase: Theth_0433.
- Thymine <=> Thymidine. Thymidine + Orthophosphate <=> Thymine + 2-Deoxy-D-ribose 1-phosphate (R01570, EC 2.4.2.2). Catalysed by pyrimidine-nucleoside phosphorylase: Theth_0573.
- Thymidine <=> dTMP. ATP + Thymidine <=> ADP + dTMP (R01567, EC 2.7.1.21). Catalysed by thymidine kinase: Theth_0436.
- Thymidine <=> dTMP. dTMP + H2O <=> Thymidine + Orthophosphate (R01569, EC 3.1.3.5). Catalysed by 5'-nucleotidase / UDP-sugar diphosphatase: Theth_1585.
- Biotin <=> Biotinyl-5'-AMP. ATP + Biotin <=> Diphosphate + Biotinyl-5'-AMP (R01074, EC 6.3.4.15). Catalysed by BirA family transcriptional regulator, biotin operon repressor / biotin---[acetyl-CoA-carboxylase] ligase: Theth_0885.
- Biotinyl-5'-AMP <=> Holo-[carboxylase]. Biotinyl-5'-AMP + Apo-[carboxylase] <=> AMP + Holo-[carboxylase] (R05145, EC 6.3.4.15). Catalysed by BirA family transcriptional regulator, biotin operon repressor / biotin---[acetyl-CoA-carboxylase] ligase: Theth_0885.
- Naringenin <=> Naringenin 7-O-beta-D-glucoside. Naringenin 7-O-beta-D-glucoside + H2O <=> Naringenin + beta-D-Glucose (R13081, EC 3.2.1.21). Catalysed by beta-glucosidase: Theth_1706.
- (S)-4-Hydroxymandelonitrile <=> Dhurrin. Dhurrin + H2O <=> (S)-4-Hydroxymandelonitrile + beta-D-Glucose (R10035, EC 3.2.1.21). Catalysed by beta-glucosidase: Theth_1706.
- L-Ribulose 5-phosphate <=> L-Ribulose. ATP + L-Ribulose <=> ADP + L-Ribulose 5-phosphate (R02439, EC 2.7.1.16). Catalysed by ribulokinase: Theth_1115.
- Molybdoenzyme molybdenum cofactor <=> Guanylyl molybdenum cofactor. Molybdoenzyme molybdenum cofactor + GTP <=> Guanylyl molybdenum cofactor + Diphosphate (R11581, EC 2.7.7.77). Catalysed by molybdenum cofactor guanylyltransferase: Theth_0112.
- Propanoate <=> Propanoyl phosphate. ATP + Propanoate <=> ADP + Propanoyl phosphate (R01353, EC 2.7.2.1). Catalysed by acetate kinase: Theth_1274.
- D-Tagatose 6-phosphate <=> D-Tagatose 1,6-bisphosphate. D-Tagatose 6-phosphate + ATP <=> D-Tagatose 1,6-bisphosphate + ADP (R03236, EC 2.7.1.11). Catalysed by 6-phosphofructokinase 1: Theth_1881; ATP-dependent phosphofructokinase / diphosphate-dependent phosphofructokinase: Theth_1889, Theth_1894.
- D-Tagatose 6-phosphate <=> D-Tagatose 1,6-bisphosphate. CTP + D-Tagatose 6-phosphate <=> CDP + D-Tagatose 1,6-bisphosphate (R03237, EC 2.7.1.11). Catalysed by 6-phosphofructokinase 1: Theth_1881.
- D-Tagatose 6-phosphate <=> D-Tagatose 1,6-bisphosphate. UTP + D-Tagatose 6-phosphate <=> UDP + D-Tagatose 1,6-bisphosphate (R03238, EC 2.7.1.11). Catalysed by 6-phosphofructokinase 1: Theth_1881.
- D-Tagatose 6-phosphate <=> D-Tagatose 1,6-bisphosphate. ITP + D-Tagatose 6-phosphate <=> IDP + D-Tagatose 1,6-bisphosphate (R03239, EC 2.7.1.11). Catalysed by 6-phosphofructokinase 1: Theth_1881.
- D-Galactose <=> D-Tagatose (R13545, EC 5.3.1.4). Catalysed by L-arabinose isomerase: Theth_1129.
- Arabinan <=> L-Arabinose. Arabinan + H2O <=> Arabinan + L-Arabinose (R01762, EC 3.2.1.55). Catalysed by alpha-L-arabinofuranosidase: Theth_1120, Theth_1121.
- Lactose <=> alpha-D-Glucose + D-Galactose. Lactose + H2O <=> alpha-D-Glucose + D-Galactose (R01678, EC 3.2.1.23). Catalysed by beta-galactosidase: Theth_1013, Theth_1637; evolved beta-galactosidase subunit alpha: Theth_0158.
- sn-Glycerol 3-phosphate <=> Glycerol. ATP + Glycerol <=> ADP + sn-Glycerol 3-phosphate (R00847, EC 2.7.1.30). Catalysed by glycerol kinase: Theth_0993.
- Diglucosyldiacylglycerol <=> Glycerophosphoglycoglycerolipid. Phosphatidylglycerol + Diglucosyldiacylglycerol <=> 1,2-Diacyl-sn-glycerol + Glycerophosphoglycoglycerolipid (R05081, EC 2.7.8.20). Catalysed by lipoteichoic acid synthase: Theth_0447.
- alpha-Kojibiosyldiacylglycerol <=> Glycerophosphoglycoglycerolipid. Phosphatidylglycerol + alpha-Kojibiosyldiacylglycerol <=> 1,2-Diacyl-sn-glycerol + Glycerophosphoglycoglycerolipid (R10849, EC 2.7.8.20). Catalysed by lipoteichoic acid synthase: Theth_0447.
- [Glycine cleavage system H]-N6-octanoyl-L-lysine <=> Dihydrolipoylprotein (R12691). Catalysed by lipoyl synthase: Theth_0913.
- N-Acetyl-D-glucosamine 6-phosphate <=> D-Glucosamine 6-phosphate. N-Acetyl-D-glucosamine 6-phosphate + H2O <=> D-Glucosamine 6-phosphate + Acetate (R02059, EC 3.5.1.25). Catalysed by N-acetylglucosamine-6-phosphate deacetylase: Theth_1968.
- N-Acetyl-D-glucosamine 6-phosphate <=> N-Acetyl-D-mannosamine 6-phosphate (R02087, EC 5.1.3.9). Catalysed by N-acylglucosamine-6-phosphate 2-epimerase: Theth_0329.
- N-Acetyl-D-glucosamine 6-phosphate <=> N-Acetylmuramic acid 6-phosphate. (R)-Lactate + N-Acetyl-D-glucosamine 6-phosphate <=> N-Acetylmuramic acid 6-phosphate + H2O (R08555, EC 4.2.1.126). Catalysed by N-acetylmuramic acid 6-phosphate etherase: Theth_0345.
- Pectate <=> 4-(4-Deoxy-alpha-D-gluc-4-enuronosyl)-D-galacturonate. Pectate <=> 4-(4-Deoxy-alpha-D-gluc-4-enuronosyl)-D-galacturonate + Pectate (R02361, EC 4.2.2.9). Catalysed by pectate disaccharide-lyase: Theth_1384.
- 5-Dehydro-4-deoxy-D-glucuronate <=> (4S)-4,6-Dihydroxy-2,5-dioxohexanoate (R04383, EC 5.3.1.17). Catalysed by 4-deoxy-L-threo-5-hexosulose-uronate ketol-isomerase: Theth_0398.
- D-Glucose 6-phosphate <=> D-Glucose. ATP + D-Glucose <=> ADP + D-Glucose 6-phosphate (R00299, EC 2.7.1.2). Catalysed by glucokinase: Theth_0333, Theth_0713.
- D-Glucose 6-phosphate <=> D-Fructose 6-phosphate (R00771, EC 5.3.1.9). Catalysed by glucose-6-phosphate isomerase: Theth_0337.
- Lactosylceramide <=> Glucosylceramide. Lactosylceramide + H2O <=> Glucosylceramide + D-Galactose (R03355, EC 3.2.1.23). Catalysed by beta-galactosidase: Theth_1013, Theth_1637.
- L-Fuculose 1-phosphate <=> Glycerone phosphate. L-Fuculose 1-phosphate <=> Glycerone phosphate + (S)-Lactaldehyde (R02262, EC 4.1.2.17). Catalysed by L-fuculose-phosphate aldolase: Theth_1447.
- 4-Hydroxy-2-oxoglutarate <=> Glyoxylate. 4-Hydroxy-2-oxoglutarate <=> Pyruvate + Glyoxylate (R00470, EC 4.1.3.42). Catalysed by 2-dehydro-3-deoxyphosphogluconate aldolase / (4S)-4-hydroxy-2-oxoglutarate aldolase: Theth_0690.
- D-Ribose <=> D-Ribose 5-phosphate. ATP + D-Ribose <=> ADP + D-Ribose 5-phosphate (R01051, EC 2.7.1.15). Catalysed by ribokinase: Theth_0467, Theth_1999.
- ADP-ribose <=> D-Ribose 5-phosphate. ADP-ribose + H2O <=> AMP + D-Ribose 5-phosphate (R01054, EC 3.6.1.13, 3.6.1.-). Catalysed by ADP-ribose diphosphatase: Theth_1970.
- Butanoylphosphate <=> Butanoyl-CoA. Butanoyl-CoA + Orthophosphate <=> CoA + Butanoylphosphate (R01174, EC 2.3.1.19). Catalysed by phosphate butyryltransferase: Theth_1838.
- D-Xylose <=> D-Xylulose (R01432, EC 5.3.1.5). Catalysed by xylose isomerase: Theth_0156.
- Deoxycytidine <=> dCMP. dCMP + H2O <=> Deoxycytidine + Orthophosphate (R01664, EC 3.1.3.5). Catalysed by 5'-nucleotidase / UDP-sugar diphosphatase: Theth_1585.
- Butanoylphosphate <=> Butanoic acid. ATP + Butanoic acid <=> ADP + Butanoylphosphate (R01688, EC 2.7.2.7). Catalysed by butyrate kinase: Theth_1837, Theth_1839.
- (R)-S-Lactoylglutathione <=> (R)-Lactate. (R)-S-Lactoylglutathione + H2O <=> Glutathione + (R)-Lactate (R01736, EC 3.1.2.6). Catalysed by hydroxyacylglutathione hydrolase: Theth_0371.
- Nicotinamide-beta-riboside <=> Nicotinamide D-ribonucleotide. Nicotinamide D-ribonucleotide + H2O <=> Nicotinamide-beta-riboside + Orthophosphate (R02323, EC 3.1.3.5). Catalysed by 5'-nucleotidase / UDP-sugar diphosphatase: Theth_1585.
- Deoxyuridine <=> dUMP. ATP + Deoxyuridine <=> ADP + dUMP (R02099, EC 2.7.1.21). Catalysed by thymidine kinase: Theth_0436.
- Deoxyuridine <=> dUMP. dUMP + H2O <=> Deoxyuridine + Orthophosphate (R02102, EC 3.1.3.5). Catalysed by 5'-nucleotidase / UDP-sugar diphosphatase: Theth_1585.
- Deoxyuridine <=> Uracil. Deoxyuridine + Orthophosphate <=> Uracil + 2-Deoxy-D-ribose 1-phosphate (R02484, EC 2.4.2.2). Catalysed by pyrimidine-nucleoside phosphorylase: Theth_0573.
- beta-D-Fructose 6-phosphate <=> alpha-D-Glucose 6-phosphate. alpha-D-Glucose 6-phosphate <=> beta-D-Fructose 6-phosphate (R02740, EC 5.3.1.9). Catalysed by glucose-6-phosphate isomerase: Theth_0337.
- 2-Deoxy-D-ribose 5-phosphate <=> D-Glyceraldehyde 3-phosphate. 2-Deoxy-D-ribose 5-phosphate <=> D-Glyceraldehyde 3-phosphate + Acetaldehyde (R01066, EC 4.1.2.4). Catalysed by deoxyribose-phosphate aldolase: Theth_0829.
- 2-Deoxy-D-ribose 5-phosphate <=> Deoxyribose. 2-Deoxy-D-ribose 5-phosphate + ADP <=> Deoxyribose + ATP (R02750, EC 2.7.1.15). Catalysed by ribokinase: Theth_0467, Theth_1999.
- UDPMurNAc(oyl-L-Ala-D-gamma-Glu-L-Lys-D-Ala-D-Ala) <=> MurAc(oyl-L-Ala-D-gamma-Glu-L-Lys-D-Ala-D-Ala)-diphospho-undecaprenol. UDPMurNAc(oyl-L-Ala-D-gamma-Glu-L-Lys-D-Ala-D-Ala) + di-trans,poly-cis-Undecaprenyl phosphate <=> UMP + MurAc(oyl-L-Ala-D-gamma-Glu-L-Lys-D-Ala-D-Ala)-diphospho-undecaprenol (R05629, EC 2.7.8.13). Catalysed by phospho-N-acetylmuramoyl-pentapeptide-transferase: Theth_1816.
- 3-Mercaptolactate <=> Mercaptopyruvate. 3-Mercaptolactate + NAD+ <=> Mercaptopyruvate + NADH + H+ (R03104, EC 1.1.1.27). Catalysed by L-lactate dehydrogenase: Theth_1515.
- Carbamate <=> Carbamoyl phosphate. ATP + Carbamate <=> ADP + Carbamoyl phosphate (R01395, EC 2.7.2.2). Catalysed by carbamate kinase: Theth_1462.
- Glutaminyl-tRNA <=> L-Glutamyl-tRNA(Gln). Glutaminyl-tRNA + L-Glutamate + Orthophosphate + ADP <=> L-Glutamyl-tRNA(Gln) + L-Glutamine + ATP + H2O (R03905, EC 6.3.5.7). Catalysed by aspartyl-tRNA(Asn)/glutamyl-tRNA(Gln) amidotransferase subunit A: Theth_0801, Theth_0938.
- L-Selenocystathionine <=> Selenohomocysteine. L-Selenocystathionine + H2O <=> Selenohomocysteine + Ammonia + Pyruvate (R04941, EC 4.4.1.13). Catalysed by cysteine-S-conjugate beta-lyase: Theth_1508.
- Chloroacetic acid <=> Glycolate. Chloroacetic acid + H2O <=> Glycolate + Hydrochloric acid (R05287, EC 3.8.1.2). Catalysed by 2-haloacid dehalogenase: Theth_1147.
- 1D-chiro-Inositol <=> 1-Keto-D-chiro-inositol. 1D-chiro-Inositol + NAD+ <=> 1-Keto-D-chiro-inositol + NADH + H+ (R09951, EC 1.1.1.369). Catalysed by myo-inositol 2-dehydrogenase / D-chiro-inositol 1-dehydrogenase: Theth_1086.
- Linamarin <=> Acetone cyanohydrin. Linamarin + H2O <=> Acetone cyanohydrin + beta-D-Glucose (R10040, EC 3.2.1.21). Catalysed by beta-glucosidase: Theth_1706.
- Daidzin <=> Daidzein. Daidzin + H2O <=> Daidzein + beta-D-Glucose (R13051, EC 3.2.1.21). Catalysed by beta-glucosidase: Theth_1706.

## Other genes on the map
- Theth_0278: ATP synthase F0 subcomplex A subunit [K02108]
- Theth_1595: glucosamine/galactosamine-6-phosphate isomerase [K02564; EC 3.5.99.6]

The pathway described above: Metabolic pathways - Pseudothermotoga thermarum
KEGG pathway tta01100

## Modules complete in this genome
- Lysine biosynthesis, DAP dehydrogenase pathway, aspartate => lysine (M00526)
- Valine/isoleucine biosynthesis, pyruvate => valine / 2-oxobutanoate => isoleucine (M00019)
- Tryptophan biosynthesis, chorismate => tryptophan (M00023)
- Histidine biosynthesis, PRPP => histidine (M00026)
- Ornithine biosynthesis, glutamate => ornithine (M00028)
- De novo purine biosynthesis, PRPP + glutamine => IMP (M00048)
- Glycolysis, core module involving three-carbon compounds (M00002)
- Glycolysis (Embden-Meyerhof pathway), glucose => pyruvate (M00001)
- Coenzyme A biosynthesis, pantothenate => CoA (M00120)
- Galactose degradation, Leloir pathway, galactose => alpha-D-glucose-1P (M00632)
- UDP-Gal biosynthesis, Gal => UDP-Gal (M00554)
- Isoleucine biosynthesis, threonine => 2-oxobutanoate => isoleucine (M00570)
- F-type ATPase, prokaryotes and chloroplasts (M00157)
- Phosphate acetyltransferase-acetate kinase pathway, acetyl-CoA => acetate (M00579)
- Leucine biosynthesis, 2-oxoisovalerate => 2-oxoisocaproate (M00432)
- Fatty acid biosynthesis, elongation (M00083)
- Pyruvate oxidation, pyruvate => acetyl-CoA (M00307)
- Arginine biosynthesis, ornithine => arginine (M00844)
- Glycogen biosynthesis, glucose-1P => glycogen/starch (M00854)
- UDP-GlcNAc biosynthesis, prokaryotes, Fru-6P => UDP-GlcNAc (M00909)
- UDP-MurNAc biosynthesis, Fru-6P => UDP-MurNAc (M00995)

## Related pathways
- Glycolysis / Gluconeogenesis; Citrate cycle (TCA cycle); Pentose phosphate pathway; Pentose and glucuronate interconversions; Fructose and mannose metabolism; Galactose metabolism; Fatty acid biosynthesis; Fatty acid degradation; Oxidative phosphorylation; Arginine biosynthesis; Purine metabolism; Pyrimidine metabolism; Alanine, aspartate and glutamate metabolism; Glycine, serine and threonine metabolism; Monobactam biosynthesis; Cysteine and methionine metabolism; Valine, leucine and isoleucine degradation; Valine, leucine and isoleucine biosynthesis; Lysine biosynthesis; Lysine degradation; Arginine and proline metabolism; Histidine metabolism; Tyrosine metabolism; Phenylalanine metabolism; Benzoate degradation; Tryptophan metabolism; Phenylalanine, tyrosine and tryptophan biosynthesis; Novobiocin biosynthesis; beta-Alanine metabolism; Taurine and hypotaurine metabolism; Selenocompound metabolism; Cyanoamino acid metabolism; D-Amino acid metabolism; Glutathione metabolism; Starch and sucrose metabolism; Other glycan degradation; Amino sugar and nucleotide sugar metabolism; Streptomycin biosynthesis; O-Antigen nucleotide sugar biosynthesis; O-Antigen repeat unit biosynthesis; Exopolysaccharide biosynthesis; Peptidoglycan biosynthesis; Teichoic acid biosynthesis; Glycerolipid metabolism; Inositol phosphate metabolism; Glycerophospholipid metabolism; Pyruvate metabolism; Aminobenzoate degradation; Glyoxylate and dicarboxylate metabolism; Propanoate metabolism; Styrene degradation; Butanoate metabolism; C5-Branched dibasic acid metabolism; One carbon pool by folate; Methane metabolism; Carbon fixation by Calvin cycle; Other carbon fixation pathways; Thiamine metabolism; Riboflavin metabolism; Vitamin B6 metabolism; Nicotinate and nicotinamide metabolism; Pantothenate and CoA biosynthesis; Biotin metabolism; Lipoic acid metabolism; Folate biosynthesis; Porphyrin metabolism; Terpenoid backbone biosynthesis; Nitrogen metabolism; Sulfur metabolism; Degradation of flavonoids; Biosynthesis of various plant secondary metabolites
